One carbon pool by folate - Candidatus Portiera aleyrodidarum AF-CAI
KEGG pathway pli00670
Organism: Candidatus Portiera aleyrodidarum AF-CAI (Prokaryotes > Bacteria > other Gammaproteobacteria > Portiera)
Projected from a reference pathway through KEGG orthologs, so not all of it need apply to this organism.
Class: Metabolism > Metabolism of cofactors and vitamins

Reactions
Tetrahydrofolate <=> 5,10-Methylenetetrahydrofolate. 5,10-Methylenetetrahydrofolate + Glycine + H2O <=> Tetrahydrofolate + L-Serine (R00945, EC 2.1.2.1). Catalysed by glycine hydroxymethyltransferase: glyA (PLF_194).
5,10-Methylenetetrahydrofolate => 5-Methyltetrahydrofolate. 5-Methyltetrahydrofolate + NAD+ <=> 5,10-Methylenetetrahydrofolate + NADH + H+ (R07168, EC 1.5.1.54). Catalysed by methylenetetrahydrofolate reductase (NADH): metF (PLF_224).

Other genes on the map
lpd (PLF_078): Dihydrolipoyl dehydrogenase [K00382; EC 1.8.1.4]
